A KEGG organism pathway
Organism: Shewanella baltica OS155 (Prokaryotes > Bacteria > other Gammaproteobacteria > Shewanella)
Derived from the reference map by orthology, which does not show that the pathway is active here.

Reactions:
* L-Asparagine => L-Aspartate. L-Asparagine + H2O <=> L-Aspartate + Ammonia (R00485, EC 3.5.1.1). Catalysed by L-asparaginase: Sbal_2054, Sbal_3745; L-asparaginase / beta-aspartyl-peptidase: Sbal_1904.
* 3-Cyano-L-alanine => gamma-Glutamyl-beta-cyanoalanine. 3-Cyano-L-alanine + L-Glutamate <=> gamma-Glutamyl-beta-cyanoalanine + H2O (R03970, EC 2.3.2.2). Catalysed by gamma-glutamyltranspeptidase / glutathione hydrolase: Sbal_0604, Sbal_2620.
* 3-Aminopropiononitrile => gamma-Glutamyl-beta-aminopropiononitrile. 3-Aminopropiononitrile + L-Glutamate <=> gamma-Glutamyl-beta-aminopropiononitrile + H2O (R03971, EC 2.3.2.2). Catalysed by gamma-glutamyltranspeptidase / glutathione hydrolase: Sbal_0604, Sbal_2620.
* Dhurrin => (S)-4-Hydroxymandelonitrile. Dhurrin + H2O <=> (S)-4-Hydroxymandelonitrile + beta-D-Glucose (R10035, EC 3.2.1.21). Catalysed by beta-glucosidase: Sbal_1133; beta-glucosidase: Sbal_1131.
* Glycine <=> L-Serine. 5,10-Methylenetetrahydrofolate + Glycine + H2O <=> Tetrahydrofolate + L-Serine (R00945, EC 2.1.2.1). Catalysed by glycine hydroxymethyltransferase: Sbal_3162.
* Prunasin => Mandelonitrile. Prunasin + H2O <=> Mandelonitrile + D-Glucose (R02558, EC 3.2.1.21). Catalysed by beta-glucosidase: Sbal_1133; beta-glucosidase: Sbal_1131.
* Amygdalin => Prunasin. Prunasin + D-Glucose <=> Amygdalin + H2O (R02985, EC 3.2.1.21). Catalysed by beta-glucosidase: Sbal_1133; beta-glucosidase: Sbal_1131.
* Lotaustralin => (2R)-2-Hydroxy-2-methylbutanenitrile. Lotaustralin + H2O <=> (2R)-2-Hydroxy-2-methylbutanenitrile + beta-D-Glucose (R10039, EC 3.2.1.21). Catalysed by beta-glucosidase: Sbal_1133; beta-glucosidase: Sbal_1131.
* Linamarin => Acetone cyanohydrin. Linamarin + H2O <=> Acetone cyanohydrin + beta-D-Glucose (R10040, EC 3.2.1.21). Catalysed by beta-glucosidase: Sbal_1133; beta-glucosidase: Sbal_1131.

This pathway is Cyanoamino acid metabolism - Shewanella baltica OS155.
KEGG pathway sbl00460
Class: Metabolism > Metabolism of other amino acids
